model_synecho (BioSystemsUM/biomeneco): Pyruvate metabolism
Organism: an organism or community that the file does not name
19 reactions and 22 genes.

1. Ethanol + NADP+ <=> Acetaldehyde + NADPH + H+, EC 1.1.1.2, 1.1.1.71
   NADP+ + Ethanol ⇌ NADPH + Acetaldehyde + H+  (cytoplasmic)
   Genes: WP_020862295.1 or WP_010874320.1

2. Ethanol + NAD+ <=> Acetaldehyde + NADH + H+, EC 1.1.1.1, 1.1.1.71
   Ethanol + NAD+ ⇌ NADH + Acetaldehyde + H+  (cytoplasmic)
   Genes: WP_010871793.1

3. H2O + NAD+ + Acetaldehyde <=> NADH + Acetate + 2 H+, EC 1.2.1.5, 1.2.1.3
   NAD+ + H2O + Acetaldehyde ⇌ Acetate + NADH + 2 H+  (cytoplasmic)
   Genes: WP_010873792.1

4. ATP + Acetate <=> ADP + Acetyl phosphate, EC 2.7.2.15, 2.7.2.1
   Acetate + ATP ⇌ ADP + Acetyl phosphate  (cytoplasmic)
   Genes: WP_010871817.1

5. Acetyl-CoA + Orthophosphate <=> CoA + Acetyl phosphate, EC 2.3.1.8
   Orthophosphate + Acetyl-CoA ⇌ CoA + H+ + Acetyl phosphate  (cytoplasmic)
   Genes: WP_010872337.1

6. ATP + Acetate => Diphosphate + Acetyl adenylate, EC 6.2.1.1
   Acetate + ATP + H+ → Diphosphate + Acetyl adenylate  (cytoplasmic)
   Genes: WP_010873726.1

7. Acetyl adenylate + CoA <=> AMP + Acetyl-CoA, EC 6.2.1.1
   CoA + Acetyl adenylate ⇌ AMP + Acetyl-CoA + H+  (cytoplasmic)
   Genes: WP_010873726.1

8. 2 Acetyl-CoA <=> CoA + Acetoacetyl-CoA, EC 2.3.1.9, 2.3.1.16
   2 Acetyl-CoA ⇌ Acetoacetyl-CoA + CoA  (cytoplasmic)
   Genes: WP_223211359.1

9. ATP + Acetyl-CoA + HCO3- => ADP + Orthophosphate + Malonyl-CoA, EC 6.4.1.2
   ATP + HCO3- + Acetyl-CoA → ADP + Orthophosphate + Malonyl-CoA + H+  (cytoplasmic)
   Genes: WP_010873525.1

10. (R)-S-Lactoylglutathione <=> Glutathione + Methylglyoxal, EC 4.4.1.5
   (R)-S-Lactoylglutathione ⇌ Methylglyoxal + Glutathione  (cytoplasmic)
   Genes: WP_010873329.1

11. Acetyl-CoA + 3-Methyl-2-oxobutanoic acid + H2O => alpha-Isopropylmalate + CoA, EC 2.3.3.13
   alpha-Isopropylmalate + CoA + H+ → H2O + 3-Methyl-2-oxobutanoic acid + Acetyl-CoA  (cytoplasmic)
   Genes: WP_010873307.1

12. (S)-Malate <=> Fumarate + H2O, EC 4.2.1.2
   (S)-Malate ⇌ Fumarate + H2O  (cytoplasmic)
   Genes: WP_010873427.1

13. Pyruvate + Thiamin diphosphate => 2-(alpha-Hydroxyethyl)thiamine diphosphate + CO2, EC 2.2.1.6, 1.2.4.1, 4.1.1.1
   2-(alpha-Hydroxyethyl)thiamine diphosphate + CO2 → Thiamin diphosphate + Pyruvate + H+  (cytoplasmic)
   Genes: WP_014407139.1 or WP_010873216.1 or WP_010872604.1 or WP_274703325.1 or WP_010872075.1

14. ATP + H2O + Pyruvate <=> Orthophosphate + AMP + Phosphoenolpyruvate + 2 H+, EC 2.7.9.2
   ATP + H2O + Pyruvate ⇌ Phosphoenolpyruvate + AMP + Orthophosphate + 2 H+  (cytoplasmic)
   Genes: WP_010873895.1

15. H2O + CO2 + Phosphoenolpyruvate + H+ => Orthophosphate + Oxaloacetate, EC 4.1.1.31
   Phosphoenolpyruvate + CO2 + H2O + H+ → Orthophosphate + Oxaloacetate  (cytoplasmic)
   Genes: WP_010873013.1

16. Oxaloacetate => Pyruvate + CO2, EC 1.1.1.38, 1.1.1.40, 4.1.1.112
   Oxaloacetate + H+ → CO2 + Pyruvate  (cytoplasmic)
   Genes: WP_010871291.1

17. (R)-Lactate + NAD+ <=> Pyruvate + NADH + H+, EC 1.1.1.28
   NAD+ + (R)-Lactate ⇌ NADH + Pyruvate + H+  (cytoplasmic)
   Genes: WP_010874176.1

18. (S)-Malate + NAD+ <=> Pyruvate + CO2 + NADH + H+, EC 1.1.1.38, 1.1.1.39
   (S)-Malate + NAD+ ⇌ CO2 + NADH + Pyruvate + H+  (cytoplasmic)
   Genes: WP_010871291.1

19. (R)-S-Lactoylglutathione + H2O => Glutathione + (R)-Lactate, EC 3.1.2.6
   H2O + (R)-S-Lactoylglutathione → Glutathione + H+ + (R)-Lactate  (cytoplasmic)
   Genes: WP_010871579.1